One subsystem of B3R18 (sirno/niche_expansion_data), a genome-scale metabolic model of an organism or community that the file does not name: 7 reactions and 4 genes.
The model file names no subsystems; reactions are grouped by the subsystem or pathway that their identifiers have in BiGG, VMH, KEGG or MetaCyc, so a group may be only a fragment of its pathway.

- H2O + NAD+ + Benzaldehyde → 2 H+ + NADH + Benzoate in the cytosol. Benzaldehyde dehydrogenase (EC 1.2.1.29), encoded by SEED_fig_6666666_289155_peg_3330.
- 4 H+ + Succinyl-CoA + Benzoate ⇌ Succinate + Benzoyl-CoA in the cytosol. Succinyl:benzoate CoA transferase, encoded by SEED_fig_6666666_289155_peg_409.
- 4-Hydroxybenzoate + Succinyl-CoA ⇌ Succinate + 4 hydroxybenoyl CoA in the cytosol. Succinyl:4-hydroxybenzoate CoA transferase, encoded by SEED_fig_6666666_289155_peg_409.
- 6 H+ + 4 hydroxybenoyl CoA + Ferredoxin (reduced form 4:2) → H2O + Benzoyl-CoA + Ferredoxin (oxidized form 4:2) in the cytosol. 4-hydroxybenzoylCoA reducatse, encoded by SEED_fig_6666666_289155_peg_1527 and SEED_fig_6666666_289155_peg_1794.
- H2O + P-Cresol + 2 Periplasmic cytochromes c type oxidized → 2 H+ + 4-Hydroxy-benzyl alcohol + 2 Periplasmic cytochromes c type - reduced in the periplasm. P-cresol methylhydroxylase (membrane bound, enzyme), no gene assigned.
- Menaquinone 8 [cytosol] + 4-Hydroxy-benzyl alcohol [periplasm] → Menaquinol 8 [cytosol] + 4-Hydroxybenzaldehyde [periplasm]. P-cresol methylhydroxylase / 4-hydroxybenzyl alcohol dehydrogenase(membrane bound, enzyme), no gene assigned.
- H2O + NAD+ + 4-Hydroxybenzaldehyde → 4-Hydroxybenzoate + 2 H+ + NADH in the cytosol. VNDH 2 (EC 1.2.1.64), encoded by SEED_fig_6666666_289155_peg_3330.

Subsystem: Aromatic Compound degradation